One subsystem of AGORA2 Klebsiella pneumoniae VAKPC270, a genome-scale metabolic model of Klebsiella pneumoniae VAKPC270, version 2.01: 29 reactions and 60 genes.
Reactions are grouped by the subsystem they have in other AGORA2 strains.

1. Deoxyribokinase, EC 2.7.1.15
   ATP + 2-deoxy-D-ribose → 2-deoxy-D-ribose 5-phosphate(2-) + ADP + H+  (cytoplasm)
   Genes: HK42_RS08210 or WP_004153884.1 or WP_002886941.1 or HK42_RS20920 or HK42_RS24820 or HK42_RS23580 or WP_002882537.1

2. 2-Deoxy-D-ribose-5-phosphate acetaldehyde-lyase, EC 4.1.2.4
   2-deoxy-D-ribose 5-phosphate(2-) ⇌ Acetaldehyde + Glyceraldehyde 3-phosphate  (cytoplasm)
   Genes: HK42_RS08330 or HK42_RS09145

3. Transaldolase, EC 2.2.1.2
   Glyceraldehyde 3-phosphate + Sedoheptulose 7-phosphate ⇌ D-Erythrose 4-phosphate + D-Fructose 6-phosphate  (cytoplasm)
   Genes: 1284829.3.2436_41.peg or 1284829.3.3462_41.peg or 1284829.3.5046_41.peg

4. Sedoheptulose 1,7-bisphosphate D-glyceraldehyde-3-phosphate-lyase, EC 4.1.2.13
   Sedoheptulose 1,7-bisphosphate ⇌ Dihydroxyacetone phosphate + D-Erythrose 4-phosphate  (cytoplasm)
   Genes: HK42_RS23585 or HK42_RS25865 or HK42_RS06110

5. Transketolase, EC 2.2.1.1
   D-Erythrose 4-phosphate + D-xylulose 5-phosphate(2-) ⇌ D-Fructose 6-phosphate + Glyceraldehyde 3-phosphate  (cytoplasm)
   Genes: 1284829.3.130_42.peg or 1284829.3.374_43.peg or 1284829.3.375_44.peg or 1284829.3.5047_42.peg or 1284829.3.5184_43.peg or 1284829.3.5185_44.peg

6. D-xylulose-5-phosphate:thiamin diphosphate glycolaldehydetransferase
   H+ + Thiamine diphosphate + D-xylulose 5-phosphate(2-) ⇌ alpha,beta-Dihydroxyethyl-ThDP + Glyceraldehyde 3-phosphate  (cytoplasm)
   Genes: WP_002891360.1

7. Transketolase, EC 2.2.1.1
   alpha-D-Ribose 5-phosphate + D-xylulose 5-phosphate(2-) ⇌ Glyceraldehyde 3-phosphate + Sedoheptulose 7-phosphate  (cytoplasm)
   Genes: 1284829.3.130_42.peg or 1284829.3.374_43.peg or 1284829.3.375_44.peg or 1284829.3.5047_42.peg or 1284829.3.5184_43.peg or 1284829.3.5185_44.peg

8. ATPSedoheptulose 7-phosphate 1-phosphotransferase, EC 2.7.1.11
   ATP + Sedoheptulose 7-phosphate → ADP + H+ + Sedoheptulose 1,7-bisphosphate  (cytoplasm)
   Genes: HK42_RS14345 or HK42_RS14195

9. 2-Deoxy-D-Ribose 1-Phosphate 1, 5-Phosphomutase Ec:5.4.2.7
   2-Deoxy-D-ribose 1-phosphate ⇌ 2-deoxy-D-ribose 5-phosphate(2-)  (cytoplasm)
   Genes: HK42_RS09155 or WP_004151380.1 or HK42_RS18175

10. D-Glucono-1,5-lactone lactonohydrolase, EC 3.1.1.17
   Gluconolactone + H2O ⇌ D-gluconate + H+  (cytoplasm)
   Genes: WP_002914112.1

11. gluconate 2-dehydrogenase (acceptor), EC 1.1.99.3
   FAD + D-gluconate → 2-Dehydro-D-gluconate + FADH2  (cytoplasm)
   Genes: HK42_RS16905 or HK42_RS16910 or HK42_RS16900

12. D-gluconate:NAPD oxidoreductase, EC 1.1.1.215
   D-gluconate + NADP+ ⇌ 2-Dehydro-D-gluconate + H+ + NADPH  (cytoplasm)
   Genes: WP_002908285.1 or WP_002908287.1

13. Gluconate dehydratase, EC 4.2.1.39
   D-gluconate → 2-Dehydro-3-deoxy-D-gluconate + H2O  (cytoplasm)
   Genes: WP_002917960.1

14. gluconokinase, EC 2.7.1.12
   ATP + D-gluconate → 6-Phospho-D-gluconate + ADP + H+  (cytoplasm)
   Genes: HK42_RS05095 or WP_002920775.1 or WP_002920775.1 or HK42_RS05095

15. 6-phosphogluconate dehydratase, EC 4.2.1.12
   6-Phospho-D-gluconate → 2-Dehydro-3-deoxy-D-gluconate 6-phosphate + H2O  (cytoplasm)
   Genes: 1284829.3.1240_2.peg

16. 2-dehydro-3-deoxy-phosphogluconate aldolase, EC 4.1.2.14
   2-Dehydro-3-deoxy-D-gluconate 6-phosphate → Glyceraldehyde 3-phosphate + Pyruvate  (cytoplasm)

17. Phosphogluconate Dehydrogenase, EC 1.1.1.351, 1.1.1.44
   6-Phospho-D-gluconate + NADP+ → CO2 + NADPH + D-ribulose 5-phosphate(2-)  (cytoplasm)
   Genes: 1284829.3.1293_18.peg

18. Ribulose 5-Phosphate 3-Epimerase, EC 5.1.3.1
   D-ribulose 5-phosphate(2-) ⇌ D-xylulose 5-phosphate(2-)  (cytoplasm)
   Genes: HK42_RS21200 or HK42_RS04875 or WP_002920259.1 or HK42_RS08340

19. Ribose-5-Phosphate Isomerase, EC 5.3.1.6
   alpha-D-Ribose 5-phosphate ⇌ D-ribulose 5-phosphate(2-)  (cytoplasm)
   Genes: 1284829.3.138_39.peg

20. glucose 6-phosphate dehydrogenase
   D-Glucose 6-phosphate + NADP+ → 6-phospho-D-glucono-1,5-lactone + H+ + NADPH  (cytoplasm)
   Genes: HK42_RS20405 or WP_002911427.1

21. 6-Phosphogluconolactonase, EC 3.1.1.31
   6-phospho-D-glucono-1,5-lactone + H2O → 6-Phospho-D-gluconate + H+  (cytoplasm)
   Genes: 1284829.3.3710_32.peg

22. Glucose dehydrogenase (ubiquinone-8 as acceptor), periplasmatic
   D-glucose [periplasm] + H2O [periplasm] + Ubiquinone-8 [cytoplasm] → D-gluconate [periplasm] + H+ [periplasm] + Ubiquinol-8 [cytoplasm]

23. ATP:Sedoheptulose 1-Phosphotransferase, EC 2.7.1.3
   Sedoheptulose + ATP ⇌ Sedoheptulose 1-phosphate + ADP + H+  (cytoplasm)
   Genes: HK42_RS10530

24. Phosphopentomutase, EC 5.4.2.-, 5.4.2.2, 5.4.2.7
   alpha-D-Ribose 1-phosphate ⇌ alpha-D-Ribose 5-phosphate  (cytoplasm)
   Genes: WP_004151380.1 or HK42_RS09155 or HK42_RS18175

25. Phosphoribosylpyrophosphate Synthetase, EC 2.7.6.1
   ATP + alpha-D-Ribose 5-phosphate ⇌ AMP + H+ + 5-Phospho-alpha-D-ribose 1-diphosphate  (cytoplasm)
   Genes: HK42_RS21790 or WP_002910407.1 or WP_002915217.1

26. Ribokinase, EC 2.7.1.15
   ATP + D-ribose → ADP + H+ + alpha-D-Ribose 5-phosphate  (cytoplasm)
   Genes: HK42_RS23580 or WP_002882537.1 or HK42_RS24820 or HK42_RS20920 or WP_002886941.1 or WP_004153884.1 or HK42_RS08210

27. D-Ribulokinase, EC 2.7.1.47
   ATP + D-ribulose → ADP + H+ + D-ribulose 5-phosphate(2-)  (cytoplasm)
   Genes: WP_002912697.1 or WP_002888368.1 or HK42_RS09565 or HK42_RS06120 or HK42_RS06100 or WP_004151131.1

28. L-ribulokinase (L-ribulose), EC 2.7.1.16
   ATP + L-Ribulose → ADP + H+ + L-Ribulose 5-phosphate  (cytoplasm)
   Genes: WP_002912697.1 or WP_002888368.1 or HK42_RS09565

29. Xylulokinase, EC 2.7.1.17
   ATP + D-xylulose → ADP + H+ + D-xylulose 5-phosphate(2-)  (cytoplasm)
   Genes: HK42_RS02435 or HK42_RS12625 or HK42_RS08325 or HK42_RS06145

Genes: HK42_RS16905, HK42_RS16910, HK42_RS16900, HK42_RS08210, WP_004153884.1, WP_002886941.1, HK42_RS20920, HK42_RS24820, HK42_RS23580, WP_002882537.1, HK42_RS08330, HK42_RS09145, 1284829.3.1240_2.peg, HK42_RS23585, HK42_RS25865, HK42_RS06110, WP_002914112.1, HK42_RS20405, WP_002911427.1, WP_002917960.1, WP_002908285.1, WP_002908287.1, 1284829.3.1293_18.peg, HK42_RS05095, WP_002920775.1, HK42_RS10530, HK42_RS14345, HK42_RS14195, 1284829.3.3710_32.peg, WP_004151380.1, HK42_RS09155, HK42_RS18175, HK42_RS21790, WP_002910407.1, WP_002915217.1, WP_002912697.1, WP_002888368.1, HK42_RS09565, HK42_RS06120, HK42_RS06100, WP_004151131.1, HK42_RS21200, HK42_RS04875, WP_002920259.1, HK42_RS08340, 1284829.3.138_39.peg, 1284829.3.2436_41.peg, 1284829.3.3462_41.peg, 1284829.3.5046_41.peg, WP_002891360.1, 1284829.3.130_42.peg, 1284829.3.374_43.peg, 1284829.3.375_44.peg, 1284829.3.5047_42.peg, 1284829.3.5184_43.peg, 1284829.3.5185_44.peg, HK42_RS02435, HK42_RS12625, HK42_RS08325, HK42_RS06145

Subsystem: Pentose phosphate pathway